One subsystem of Model Exported from COBRA Toolbox (emilpaulitz/PCM), a genome-scale metabolic model of an organism or community that the file does not name: 21 reactions and 5 genes.

- Adenosine 5-triphosphate + 5-phosphoribosyl-N-formyl glycineamidine + 2.4145 prot_G00932 → Adenosine 5-diphosphate + Orthophosphate + H+, proton + 5-Aminoimidazole ribonucleotide in the chloroplast. 2-Formamido-5-phospo-ribosyl acetamide cyclo-ligase (EC 6.3.3.1), encoded by ATZin9_3G50280.
- Orthophosphate + H+, proton + Thiamin monophosphate + 0.447453 prot_standard → H2O, water + ThPP, Thiamine pyrophosphate in the chloroplast. thiamin diphosphate phosphohydrolase (reversible) (EC 3.6.1.15), no gene assigned. Enzyme unknown. Rxn required for thiamine metabolism
- H2O, water + ThPP, Thiamine pyrophosphate + 0.447453 prot_standard → Orthophosphate + H+, proton + Thiamin monophosphate in the chloroplast. thiamin diphosphate phosphohydrolase (EC 3.6.1.15), no gene assigned. Enzyme unknown. Rxn required for thiamine metabolism
- H+, proton + 4-Methyl-5-(2-phosphooxyethyl)thiazole + 4-Amino-5-hydroxymethyl-2-methylpyrimidine diphosphate + 3.98039 prot_Q5M731 → Diphosphate, Pyrophosphate + Thiamin monophosphate in the chloroplast. 2-methyl-4-amino-5-hydroxymethylpyrimidine-diphosphate:4-methyl-5-(2-phosphoethyl)-thiazole 2-methyl-4-aminopyridine-5-methenyltransferase (EC 2.5.1.3), encoded by At1g22940. Imported from aragem model, gpr from Uniprot
- Diphosphate, Pyrophosphate + H+, proton + Thiamin monophosphate + CO2, carbon dioxide + 3.98039 prot_Q5M731 → 4-Amino-5-hydroxymethyl-2-methylpyrimidine diphosphate + 2-(2-Carboxy-4-methylthiazol-5-yl)ethyl phosphate in the chloroplast. 2-methyl-4-amino-5-hydroxymethylpyrimidine-diphosphate:2-(2-carboxy-4-methylthiazol-5-yl)ethyl phosphate 2-methyl-4-aminopyrimidine-5-methenyltransferase (reversible) (EC 2.5.1.3), encoded by At1g22940.
- 4-Amino-5-hydroxymethyl-2-methylpyrimidine diphosphate + 2-(2-Carboxy-4-methylthiazol-5-yl)ethyl phosphate + 3.98039 prot_Q5M731 → Diphosphate, Pyrophosphate + H+, proton + Thiamin monophosphate + CO2, carbon dioxide in the chloroplast. 2-methyl-4-amino-5-hydroxymethylpyrimidine-diphosphate:2-(2-carboxy-4-methylthiazol-5-yl)ethyl phosphate 2-methyl-4-aminopyrimidine-5-methenyltransferase (EC 2.5.1.3), encoded by At1g22940.
- Adenosine 5-triphosphate + H+, proton + 4-Amino-5-hydroxymethyl-2-methylpyrimidine + 344.525 prot_Q5M731 → Adenosine 5-diphosphate + 4-Amino-2-methyl-5-(phosphooxymethyl)pyrimidine in the chloroplast. ATP:4-amino-5-hydroxymethyl-2-methylpyrimidine 5-phosphotransferase (EC 2.7.1.49), encoded by At1g22940. Imported from aragem model, gpr from Uniprot
- Formate + L-Methionine + H+, proton + CO + 4-Amino-2-methyl-5-(phosphooxymethyl)pyrimidine + 5'-Deoxyadenosine + 0.991049 prot_O82392 → 5-Aminoimidazole ribonucleotide + S-Adenosylmethionine in the chloroplast. 5-amino-1-(5-phospho-D-ribosyl)imidazole formate-lyase (decarboxylating, 4-amino-2-methyl-5-phosphomethylpyrimidine-forming) (reversible) (EC 4.1.99.17), encoded by At2g29630.
- 5-Aminoimidazole ribonucleotide + S-Adenosylmethionine + 1.45132 prot_O82392 → Formate + L-Methionine + H+, proton + CO + 4-Amino-2-methyl-5-(phosphooxymethyl)pyrimidine + 5'-Deoxyadenosine in the chloroplast. 5-amino-1-(5-phospho-D-ribosyl)imidazole formate-lyase (decarboxylating, 4-amino-2-methyl-5-phosphomethylpyrimidine-forming) (EC 4.1.99.17), encoded by At2g29630.
- Glycine + H+, proton + [Protein]-L-cysteine + NAD+ + 1.22095 prot_Q38814 → 3 H2O, water + Nicotinamide + ADP-5-ethyl-4-methylthiazole-2-carboxylate + [Protein]-dehydroalanine in the chloroplast. NAD+:glycine ADP-D-ribosyltransferase (dehydroalanine-producing) (EC 2.4.2.60), encoded by At5g54770.
- H2O, water + Thiamine + 0.447453 prot_standard → H+, proton + 4-Amino-5-hydroxymethyl-2-methylpyrimidine + 5-(2-Hydroxyethyl)-4-methylthiazole in the chloroplast. thiamin hydrolase (EC 3.5.99.2), no gene assigned. Evidence and GPR from Uniprot or BRENDA
- Adenosine 5-monophosphate + 2 H+, proton + 2-(2-Carboxy-4-methylthiazol-5-yl)ethyl phosphate + 0.730471 prot_Q38814 → H2O, water + ADP-5-ethyl-4-methylthiazole-2-carboxylate in the chloroplast. (reversible), encoded by At5g54770.
- H2O, water + Thiamin monophosphate + 0.447453 prot_standard → Orthophosphate + Thiamine in the chloroplast. thiamin monophosphate phosphohydrolase (EC 3.1.3.1, 3.1.3.100, 3.1.3.2), no gene assigned. Imported from aragem model, gpr from Uniprot
- Adenosine 5-triphosphate + Thiamine + 0.447453 prot_standard → Adenosine 5-monophosphate + ThPP, Thiamine pyrophosphate + H+, proton in the chloroplast. ATP:thiamine diphosphotransferase (EC 2.7.6.2), no gene assigned. Evidence and GPR from Uniprot or BRENDA
- H+, proton + [Protein]-dehydroalanine + Hydrosulfide + 0.447453 prot_standard → [Protein]-L-cysteine in the chloroplast. unknown reaction; added to make thiamine phostphate biosynthesis possible, no gene assigned.
- H2O, water + ADP-5-ethyl-4-methylthiazole-2-carboxylate + 1.21148 prot_Q38814 → Adenosine 5-monophosphate + 2 H+, proton + 2-(2-Carboxy-4-methylthiazol-5-yl)ethyl phosphate in the chloroplast. R10711, encoded by At5g54770.
- Adenosine 5-triphosphate + 5-(2-Hydroxyethyl)-4-methylthiazole + 0.447453 prot_standard → Adenosine 5-diphosphate + H+, proton + 4-Methyl-5-(2-phosphooxyethyl)thiazole in the chloroplast. ATP:4-methyl-5-(2-hydroxyethyl)thiazole 2-phosphotransferase (EC 2.7.1.50), no gene assigned. Evidence and GPR from Uniprot or BRENDA
- Adenosine 5-triphosphate + 4-Amino-2-methyl-5-(phosphooxymethyl)pyrimidine + 0.447453 prot_standard → Adenosine 5-diphosphate + 2 H+, proton + 4-Amino-5-hydroxymethyl-2-methylpyrimidine diphosphate in the chloroplast. ATP:4-amino-2-methyl-5-phosphomethylpyrimidine phosphotransferase (EC 2.7.4.7), no gene assigned. Imported from aragem model, gpr from Uniprot
- Adenosine 5-triphosphate + Thiamin monophosphate + 0.447453 prot_standard → Adenosine 5-diphosphate + ThPP, Thiamine pyrophosphate in the chloroplast. ATP:thiamin-phosphate phosphotransferase (EC 2.7.4.16), no gene assigned. Evidence and GPR from Uniprot or BRENDA
- Cysteine + [Enzyme]-cysteine + 0.779852 prot_G00170 → L-Alanine + [Enzyme]-S-sulfanylcysteine in the chloroplast. L-cysteine:[enzyme]-cysteine sulfurtransferase (EC 2.8.1.7), encoded by ATZin9_1G17330.
- L-Alanine + [Enzyme]-S-sulfanylcysteine + 0.779852 prot_G00170 → Cysteine + [Enzyme]-cysteine in the chloroplast. L-cysteine:[enzyme]-cysteine sulfurtransferase (reversible) (EC 2.8.1.7), encoded by ATZin9_1G17330.

Genes: ATZin9_3G50280, At1g22940, At2g29630, ATZin9_1G17330, At5g54770

Subsystem: Thiamine metabolism